Starch and sucrose metabolism in an organism or community that the file does not name
Subsystem of lane122s000541_shovill (franciscozorrilla/soil_auxo), a genome-scale metabolic model of an organism or community that the file does not name. It holds 3 reactions and 2 genes.
The model file names no subsystems; reactions are grouped by the subsystem or pathway that their identifiers have in BiGG, VMH, KEGG or MetaCyc, so a group may be only a fragment of its pathway.

reaction | equation | compartment | EC | gene rule | PMID
BGLK: Beta-glucoside kinase | ATP + Cellobiose + H2O => ADP + D-Glucose 6-phosphate + D-Glucose + H+ | cytosol | - | contig00019_2 | -
MAL6PG: Maltose 6  phosphate glucosidase | H2O + Maltose 6'-phosphate <=> D-Glucose 6-phosphate + D-Glucose | cytosol | 3.2.1.122 | - | -
MALT: Alpha glucosidase | H2O + Maltose => 2 D-Glucose | cytosol | 3.2.1.20 | contig00001_309 | -